AGORA2 Yersinia enterocolitica subsp palearctica YE 150: Vitamin B12 metabolism
Organism: Yersinia enterocolitica subsp palearctica YE 150
32 reactions and 39 genes.

1. Cobinamide adenyltransferase (CBIAT), EC 2.5.1.17
   ATP + Cobinamide + H+ <-> Adenosyl cobinamide + triphosphate(5-)  (cytosol)
   Genes: YE150_RS15195 or YE150_RS05695
   MetaNetX MNXR81868

2. Adenosyl cobinamide kinase (ADOCBIK), EC 2.7.1.156
   Adenosyl cobinamide + ATP -> Adenosyl cobinamide phosphate + ADP + H+  (cytosol)
   Genes: YE150_RS12935 or (YE150_RS15435 or WP_005164785.1)
   MetaNetX MNXR81559

3. Adenosyl cobinamide phosphate guanyltransferase (ACBIPGT), EC 2.7.1.156
   Adenosyl cobinamide phosphate + GTP + H+ -> Adenosine-GDP-cobinamide + Diphosphate  (cytosol)
   Genes: 1329366.3.1583_35.peg
   MetaNetX MNXR356

4. Adenosylcobalamin 5-phosphate synthase (ADOCBLS), EC 3.1.3.73
   Adenosine-GDP-cobinamide + N1-(alpha-D-ribosyl)-5,6-dimethylbenzimidazole -> Adenosylcobalamin + GMP + H+  (cytosol)
   Genes: 1329366.3.1582_37.peg
   MetaNetX MNXR81563

5. Adenosyl cobinamide kinase (GTP) (ADOCBIK2), EC 2.7.1.156
   Adenosyl cobinamide + GTP -> Adenosyl cobinamide phosphate + GDP + H+  (cytosol)
   Genes: YE150_RS12935 or (WP_005164785.1 or YE150_RS15435)
   MetaNetX MNXR85460

6. NADH cobIIalamin oxidoreductase (CBL2D), EC 1.16.1.4
   2 Cob(I)alamin + H+ + NAD+ <-> 2 Cob(II)alamin + NADH  (cytosol)
   Genes: YE150_RS12760
   MetaNetX MNXR84736

7. precorrin-3B C17-methyltransferase (CPC3MT), EC 2.1.1.131
   S-Adenosyl-L-methionine + cobalt-precorrin 3 -> S-Adenosyl-L-homocysteine + cobalt-precorrin 4  (cytosol)
   Genes: 1329366.3.1592_9.peg or 1329366.3.1593_9.peg
   MetaNetX MNXR68567

8. S adenosyl L methionine precorrin 1 C methyltransferase (P1CM)
   S-Adenosyl-L-methionine + Precorrin 1 <-> S-Adenosyl-L-homocysteine + dihydrosirohydrochlorin  (cytosol)
   Genes: YE150_RS12735 or YE150_RS05710 or YE150_RS09680 or YE150_RS05335
   MetaNetX MNXR6043

9. S adenosyl L methionine uroporphyrinogen III C methyltransferase (UPP3MT3)
   S-Adenosyl-L-methionine + Uroporphyrinogen III <-> S-Adenosyl-L-homocysteine + H+ + Precorrin 1  (cytosol)
   Genes: YE150_RS09680 or YE150_RS05710 or YE150_RS12735 or YE150_RS05335
   MetaNetX MNXR5475

10. precorrin-2 C20-methyltransferase (PC20M), EC 2.1.1.130
   S-Adenosyl-L-methionine + dihydrosirohydrochlorin -> S-Adenosyl-L-homocysteine + H+ + Precorrin 3 A  (cytosol)
   Genes: 1329366.3.1589.peg
   MetaNetX MNXR4115

11. sirohydrochlorin dehydrogenase (NAD) (SHCHD2), EC 1.3.1.76, 2.1.1.107
   dihydrosirohydrochlorin + NAD+ -> H+ + NADH + sirohydrochlorin  (cytosol)
   Genes: 1329366.3.1624_2.peg or 1329366.3.2281_1_2.peg or 1329366.3.2281_1_2.peg or 1329366.3.3142_2.peg or 1329366.3.3226_1_2.peg or 1329366.3.3226_1_2.peg
   MetaNetX MNXR69898

12. sirohydrochlorin cobaltochelatase, irreversible (SHCHCC2), EC 4.99.1.3
   Co2+ + sirohydrochlorin -> cobalt-precorrin 2 + H+  (cytosol)
   Genes: 1329366.3.1590_3.peg
   MetaNetX MNXR85382

13. sirohydrochlorin ferrochelatase (SHCHF), EC 2.1.1.107, 1.3.1.76, 4.99.1.4
   Fe2+ + sirohydrochlorin -> 3 H+ + Siroheme  (cytosol)
   Genes: YE150_RS05335 or YE150_RS09680 or YE150_RS12900 or WP_005163311.1
   MetaNetX MNXR69900

14. Precorrin-5 C1-methyltransferase, step 2 (CPC5MT2)
   S-Adenosyl-L-methionine + Cobalt-precorrin-5b -> S-Adenosyl-L-homocysteine + cobalt-precorrin 6  (cytosol)
   Genes: 1329366.3.1597_13.peg
   MetaNetX MNXR71638

15. precorrin-6A reductase (CPC6R), EC 1.3.1.54
   cobalt-precorrin 6 + H+ + NADPH -> cobalt-dihydro-precorrin 6 + NADP+  (cytosol)
   Genes: 1329366.3.1591_15.peg
   MetaNetX MNXR82030

16. precorrin-6Y C5,15-methyltransferase (decarboxylating) (CPC6MT), EC 2.1.1.132
   2 S-Adenosyl-L-methionine + cobalt-dihydro-precorrin 6 -> 2 S-Adenosyl-L-homocysteine + CO2 + cobalt-precorrin 8 + H+  (cytosol)
   Genes: 1329366.3.1596_21.peg
   MetaNetX MNXR71639

17. precorrin-8X methylmutase (CPC8MM), EC 5.4.1.2
   cobalt-precorrin 8 <-> Cobyrinate  (cytosol)
   Genes: 1329366.3.1598_24.peg
   MetaNetX MNXR82041

18. Cob(II)yrinate a,c-diamide synthase (glutamine-hydrolysing) (CYRDAS), EC 6.3.1.-
   2 ATP + Cobyrinate + 2 L-glutamine + H2O -> 2 ADP + Cob(II)yrinate a,c diamide + 2 L-glutamate + H+ + Diphosphate  (cytosol)
   Genes: 1329366.3.1600_27.peg
   MetaNetX MNXR82083

19. Oxygen Independent coproporphyrinogen-III oxidase (CPPPGO2), EC 1.3.99.22
   2 S-Adenosyl-L-methionine + Coproporphyrinogen III -> 2 CO2 + 2 5-Deoxyadenosine + 2 L-methionine + Protoporphyrinogen IX  (cytosol)
   Genes: YE150_RS06725
   MetaNetX MNXR1273

20. protoporphyrinogen oxidase (anaerobic) (PPPGO3), EC 1.3.3.4
   3 Fumarate + Protoporphyrinogen IX -> Protoporphyrin + 3 Succinate  (cytosol)
   Genes: YE150_RS04175
   MetaNetX MNXR69778

21. cob(I)yrinic acid a,c-diamide adenosyltransferase (CYRDAAT), EC 2.5.1.17
   ATP + Cob(I)yrinate a,c diamide + H+ -> Adenosyl cobyrinate diamide + triphosphate(5-)  (cytosol)
   Genes: 1329366.3.1086_29.peg or 1329366.3.1616_30.peg or 1329366.3.3146_29.peg
   MetaNetX MNXR82082

22. adenosylcobyric acid synthase (glutamine-hydrolysing) (ADCYRS), EC 6.3.5.10
   Adenosyl cobyrinate diamide + 4 ATP + 4 L-glutamine + 4 H2O -> adenosyl-cobyric acid + 4 ADP + 4 L-glutamate + 4 H+ + 4 phosphate  (cytosol)
   Genes: 1329366.3.1584.peg
   MetaNetX MNXR81554

23. adenosylcobinamide-phosphate synthase (ADCPS1), EC 6.3.1.10
   adenosyl-cobyric acid + 1-Aminopropan-2-ol + ATP -> Adenosyl cobinamide + ADP + H+ + phosphate  (cytosol)
   Genes: 1329366.3.555.peg
   MetaNetX MNXR81553

24. adenosylcobinamide-phosphate synthase (ADCPS2), EC 6.3.1.10
   adenosyl-cobyric acid + D-1-Aminopropan-2-ol O-phosphate + ATP -> Adenosyl cobinamide phosphate + ADP + H+ + phosphate  (cytosol)
   Genes: 1329366.3.1599_33.peg
   MetaNetX MNXR469

25. precorrin-3B C17-methyltransferase (PC17M), EC 2.1.1.131
   S-Adenosyl-L-methionine + Precorrin 3B -> S-Adenosyl-L-homocysteine + 3 H+ + Precorrin 4  (cytosol)
   Genes: 1329366.3.1592_9.peg or 1329366.3.1593_9.peg
   MetaNetX MNXR4114

26. precorrin-4 C11-methyltransferase (PC11M), EC 2.1.1.133
   S-Adenosyl-L-methionine + Precorrin 4 -> S-Adenosyl-L-homocysteine + H+ + Precorrin 5  (cytosol)
   Genes: 1329366.3.1594.peg
   MetaNetX MNXR4113

27. precorrin-6A reductase (PC6AR), EC 1.3.1.54
   H+ + NADPH + Precorrin 6A -> NADP+ + Precorrin 6B  (cytosol)
   Genes: 1329366.3.1591_15.peg
   MetaNetX MNXR83575

28. precorrin-6Y C5,15-methyltransferase (decarboxylating) (PC6YM), EC 2.1.1.132
   2 S-Adenosyl-L-methionine + Precorrin 6B -> 2 S-Adenosyl-L-homocysteine + CO2 + 2 H+ + Precorrin 8  (cytosol)
   Genes: 1329366.3.1595_17.peg
   MetaNetX MNXR82040

29. precorrin-8X methylmutase (PC8XM), EC 5.4.1.2
   H+ + Precorrin 8 -> Hydrogenobyrinate  (cytosol)
   Genes: 1329366.3.1598_24.peg
   MetaNetX MNXR83577

30. Hydrogenobyrinate  <=> Hydrogenobyrinate a,c diamide (R05224), EC 6.3.5.9, 6.3.5.11
   2 ATP + 2 L-glutamine + H2O + Hydrogenobyrinate -> 2 ADP + 2 L-glutamate + H+ + Hydrogenobyrinate a,c diamide + Diphosphate  (cytosol)
   Genes: 1329366.3.1600_27.peg
   MetaNetX MNXR69835

31. alpha-ribazole 5-phosphate phosphatase (RZ5PP), EC 3.1.3.-
   N1-(5-Phospho-alpha-D-ribosyl)-5,6-dimethylbenzimidazole + H2O -> phosphate + N1-(alpha-D-ribosyl)-5,6-dimethylbenzimidazole  (cytosol)
   Genes: YE150_RS12945
   MetaNetX MNXR4671

32. threonine-phosphate decarboxylase (THRPD), EC 4.1.1.81
   H+ + L-Threonine O-3-phosphate -> D-1-Aminopropan-2-ol O-phosphate + CO2  (cytosol)
   Genes: 1329366.3.1625.peg
   MetaNetX MNXR5061

Genes: 1329366.3.1583_35.peg, 1329366.3.555.peg, 1329366.3.1599_33.peg, 1329366.3.1584.peg, YE150_RS12935, YE150_RS15435, WP_005164785.1, 1329366.3.1582_37.peg, YE150_RS15195, YE150_RS05695, YE150_RS12760, 1329366.3.1592_9.peg, 1329366.3.1593_9.peg, 1329366.3.1597_13.peg, 1329366.3.1596_21.peg, 1329366.3.1591_15.peg, 1329366.3.1598_24.peg, YE150_RS06725, 1329366.3.1086_29.peg, 1329366.3.1616_30.peg, 1329366.3.3146_29.peg, 1329366.3.1600_27.peg, YE150_RS12735, YE150_RS05710, YE150_RS09680, YE150_RS05335, 1329366.3.1594.peg, 1329366.3.1589.peg, 1329366.3.1595_17.peg, YE150_RS04175, YE150_RS12945, 1329366.3.1590_3.peg, 1329366.3.1624_2.peg, 1329366.3.2281_1_2.peg, 1329366.3.3142_2.peg, 1329366.3.3226_1_2.peg, YE150_RS12900, WP_005163311.1, 1329366.3.1625.peg